Transport reactions in Homo sapiens (part 2 of 21)
Subsystem of blankName (saracardoso/Metabolic_Models), a genome-scale metabolic model of Homo sapiens. It holds 4034 reactions and 586 genes.

167. MAR06292
   H+ [cytosol] + isocitrate [cytosol] + oxalate [mitochondria] => H+ [mitochondria] + isocitrate [mitochondria] + oxalate [cytosol]
   Genes: SLC25A1
   Evidence: PMID 14598172 Closed in the default model.

168. MAR06297
   isocitrate [mitochondria] + PEP [cytosol] <=> isocitrate [cytosol] + PEP [mitochondria]
   Genes: SLC25A1
   Evidence: PMID 14598172

169. MAR06291
   H+ [cytosol] + isocitrate [cytosol] + malate [mitochondria] => H+ [mitochondria] + isocitrate [mitochondria] + malate [cytosol]
   Genes: SLC25A1
   Evidence: PMID 14598172 Closed in the default model.

170. Mitochondrial Carrier (Mc) Tcdb:2.A.29.7.2 (MAR02216)
   isocitrate [mitochondria] + malate [cytosol] => isocitrate [cytosol] + malate [mitochondria]
   Genes: SLC25A1
   Evidence: PMID 14598172, 16919238, 17173541, 18406340, 8132483 Closed in the default model.

171. MAR06986
   isocitrate [cytosol] <=> isocitrate [peroxisome]

172. Mitochondrial Carrier (Mc) Tcdb:2.A.29.7.2 (MAR02413)
   isocitrate [mitochondria] + succinate [cytosol] <=> isocitrate [cytosol] + succinate [mitochondria]
   Genes: SLC25A1
   Evidence: PMID 14598172, 16919238, 17173541, 18406340, 8132483

173. Transport of Isocitrate (MAR09831)
   isocitrate [extracellular] <=> isocitrate [cytosol]

174. MAR04854
   fumarate [cytosol] + succinate [mitochondria] => fumarate [mitochondria] + succinate [cytosol]
   Genes: SLC25A10
   Evidence: PMID 14598172, 17173541, 18406340, 10585886, 4424886, 4441366, 5099217, 8329439 Closed in the default model.

175. MAR04855
   fumarate [cytosol] + malate [mitochondria] <=> fumarate [mitochondria] + malate [cytosol]
   Genes: SLC25A11
   Evidence: PMID 14598172, 17173541, 18406340, 10585886, 4424886, 4441366, 5099217, 8329439

176. MAR04865
   malate [cytosol] + Pi [mitochondria] => malate [mitochondria] + Pi [cytosol]
   Genes: SLC25A10
   Evidence: PMID 14598172, 10585886, 4424886, 4441366, 5099217, 8329439 Closed in the default model.

177. MAR03949
   malate [mitochondria] + OAA [cytosol] => malate [cytosol] + OAA [mitochondria] Closed in the default model.

178. MAR04867
   malate [cytosol] + sulfate [mitochondria] => malate [mitochondria] + sulfate [cytosol]
   Genes: SLC25A10
   Evidence: PMID 14598172, 10585886, 4424886, 4441366, 5099217, 8329439 Closed in the default model.

179. MAR01913
   2 ATP [cytosol] + 2 H2O [cytosol] + sulfate [cytosol] => 2 ADP [cytosol] + 2 H+ [cytosol] + 2 Pi [cytosol] + sulfate [extracellular]
   Evidence: PMID 15297262 Closed in the default model.

180. MAR01914
   HCO3- [cytosol] + sulfate [extracellular] => HCO3- [extracellular] + sulfate [cytosol]
   Genes: SLC26A3 or SLC26A8 or SLC26A1 or SLC26A7 or SLC26A2 or SLC26A9 or SLC26A11
   Evidence: PMID 12759755 Closed in the default model.

181. MAR06063
   GSH [cytosol] + HCO3- [cytosol] + ursodeoxycholate [extracellular] <=> GSH [extracellular] + HCO3- [extracellular] + ursodeoxycholate [cytosol]
   Genes: SLCO1A2 and SLCO1B3
   Evidence: PMID 11076394, 11076396, 14579113

182. MAR06066
   GSH [cytosol] + HCO3- [cytosol] + sulfoglycolithocholate [extracellular] <=> GSH [extracellular] + HCO3- [extracellular] + sulfoglycolithocholate [cytosol]
   Genes: SLCO1A2 and SLCO1B3
   Evidence: PMID 11076394, 11076396, 14579113

183. MAR06067
   GSH [cytosol] + HCO3- [cytosol] + sulfotaurolithocholate [extracellular] <=> GSH [extracellular] + HCO3- [extracellular] + sulfotaurolithocholate [cytosol]
   Genes: SLCO1A2 and SLCO1B3
   Evidence: PMID 11076394, 11076396, 14579113

184. MAR06095
   bilirubin [extracellular] + GSH [cytosol] + HCO3- [cytosol] <=> bilirubin [cytosol] + GSH [extracellular] + HCO3- [extracellular]
   Genes: SLCO1A2 and SLCO1B3
   Evidence: PMID 11076394, 11076396, 14579113

185. MAR04765
   bilirubin [cytosol] <=> bilirubin [endoplasmic reticulum]
   Evidence: PMID 12883891, 12856180, 11023036, 1554704, 18021224, 4553030, 793184, 8725559, 8781017, 12739169

186. MAR05004
   bilirubin [cytosol] + Na+ [cytosol] => bilirubin [endoplasmic reticulum] + Na+ [endoplasmic reticulum]
   Genes: CP
   Evidence: PMID 11023036, 1554704, 18021224, 4553030, 8725559 Closed in the default model.

187. MAR06097
   GSH [cytosol] + HCO3- [cytosol] + thyroxine [extracellular] <=> GSH [extracellular] + HCO3- [extracellular] + thyroxine [cytosol]
   Genes: SLCO1A2 and SLCO1B3
   Evidence: PMID 11076394, 11076396, 14579113

188. MAR06099
   GSH [cytosol] + HCO3- [cytosol] + triiodothyronine [extracellular] <=> GSH [extracellular] + HCO3- [extracellular] + triiodothyronine [cytosol]
   Genes: SLCO1A2 and SLCO1B3
   Evidence: PMID 11076394, 11076396, 14579113

189. MAR06103
   GSH [cytosol] + HCO3- [cytosol] + leukotriene C4 [extracellular] <=> GSH [extracellular] + HCO3- [extracellular] + leukotriene C4 [cytosol]
   Genes: SLCO1B1
   Evidence: PMID 11076394, 11076396, 14579113

190. MAR06219
   GSH [cytosol] + HCO3- [cytosol] + LTD4 [extracellular] <=> GSH [extracellular] + HCO3- [extracellular] + LTD4 [cytosol]
   Genes: SLCO2A1
   Evidence: PMID 11076394, 11076396, 14579113

191. MAR06220
   20-hydroxy-arachidonate [cytosol] + GSH [extracellular] + HCO3- [extracellular] => 20-hydroxy-arachidonate [extracellular] + GSH [cytosol] + HCO3- [cytosol]
   Genes: SLCO2A1
   Evidence: PMID 11076394, 11076396, 14579113 Closed in the default model.

192. MAR08771
   ATP [cytosol] + GSH [cytosol] + H2O [cytosol] => ADP [cytosol] + GSH [mitochondria] + H+ [cytosol] + Pi [cytosol] Closed in the default model.

193. MAR04436
   GSH [cytosol] + HCO3- [cytosol] + histamine [extracellular] => GSH [extracellular] + HCO3- [extracellular] + histamine [cytosol]
   Genes: SLCO1A2 and SLCO1B3
   Evidence: PMID 14579113 Closed in the default model.

194. MAR06222
   GSH [cytosol] + HCO3- [cytosol] + leukotriene B4 [extracellular] <=> GSH [extracellular] + HCO3- [extracellular] + leukotriene B4 [cytosol]
   Genes: SLCO2A1
   Evidence: PMID 11076394, 11076396, 14579113

195. MAR06223
   GSH [cytosol] + HCO3- [cytosol] + leukotriene F4 [extracellular] <=> GSH [extracellular] + HCO3- [extracellular] + leukotriene F4 [cytosol]
   Genes: SLCO2A1
   Evidence: PMID 11076394, 11076396, 14579113

196. MAR06224
   GSH [cytosol] + HCO3- [cytosol] + prostaglandin A1 [extracellular] <=> GSH [extracellular] + HCO3- [extracellular] + prostaglandin A1 [cytosol]
   Genes: SLCO2A1
   Evidence: PMID 11076394, 11076396, 14579113

197. MAR06225
   GSH [cytosol] + HCO3- [cytosol] + prostaglandin A2 [extracellular] <=> GSH [extracellular] + HCO3- [extracellular] + prostaglandin A2 [cytosol]
   Genes: SLCO2A1
   Evidence: PMID 11076394, 11076396, 14579113

198. MAR06227
   GSH [cytosol] + HCO3- [cytosol] + prostaglandin B2 [extracellular] <=> GSH [extracellular] + HCO3- [extracellular] + prostaglandin B2 [cytosol]
   Genes: SLCO2A1
   Evidence: PMID 11076394, 11076396, 14579113

199. MAR06231
   GSH [cytosol] + HCO3- [cytosol] + prostaglandin D2 [extracellular] <=> GSH [extracellular] + HCO3- [extracellular] + prostaglandin D2 [cytosol]
   Genes: SLCO2A1
   Evidence: PMID 11076394, 11076396, 14579113

200. MAR06235
   GSH [cytosol] + HCO3- [cytosol] + prostaglandin F1alpha [extracellular] <=> GSH [extracellular] + HCO3- [extracellular] + prostaglandin F1alpha [cytosol]
   Genes: SLCO2A1
   Evidence: PMID 11076394, 11076396, 14579113

201. MAR06236
   GSH [cytosol] + HCO3- [cytosol] + prostaglandin F2alpha [extracellular] <=> GSH [extracellular] + HCO3- [extracellular] + prostaglandin F2alpha [cytosol]
   Genes: SLCO2A1
   Evidence: PMID 11076394, 11076396, 14579113

202. MAR06075
   glycolithocholate [extracellular] + HCO3- [cytosol] + S-glutathionyl-2-4-dinitrobenzene [cytosol] <=> glycolithocholate [cytosol] + HCO3- [extracellular] + S-glutathionyl-2-4-dinitrobenzene [extracellular]
   Genes: SLCO1A2 and SLCO1B3
   Evidence: PMID 11076394, 11076396, 14579113

203. MAR06093
   HCO3- [cytosol] + S-glutathionyl-2-4-dinitrobenzene [cytosol] + sulfochenodeoxycholate [extracellular] <=> HCO3- [extracellular] + S-glutathionyl-2-4-dinitrobenzene [extracellular] + sulfochenodeoxycholate [cytosol]
   Genes: SLCO1A2 and SLCO1B3
   Evidence: PMID 11076394, 11076396, 14579113

204. MAR06119
   HCO3- [cytosol] + reverse triiodthyronine [extracellular] + S-glutathionyl-ethacrynic acid [cytosol] <=> HCO3- [extracellular] + reverse triiodthyronine [cytosol] + S-glutathionyl-ethacrynic acid [extracellular]
   Genes: SLCO1A2 and SLCO1B3
   Evidence: PMID 14579113, 11076396

205. MAR06130
   estrone 3-sulfate [extracellular] + glutathionyl-leukotriene C4 [cytosol] + HCO3- [cytosol] <=> estrone 3-sulfate [cytosol] + glutathionyl-leukotriene C4 [extracellular] + HCO3- [extracellular]
   Genes: SLCO1B1
   Evidence: PMID 14579113, 11076396

206. MAR07944
   estrone 3-sulfate [cytosol] => estrone 3-sulfate [endoplasmic reticulum] Closed in the default model.

207. Estrone-Sulphate Transport by ABCa11 (MAR09880)
   ATP [cytosol] + estrone 3-sulfate [cytosol] + H2O [cytosol] => ADP [cytosol] + estrone 3-sulfate [extracellular] + H+ [cytosol] + Pi [cytosol]
   Genes: ABCC11 Closed in the default model.

208. MAR06129
   estrone 3-sulfate [extracellular] + HCO3- [cytosol] => estrone 3-sulfate [cytosol] + HCO3- [extracellular]
   Genes: SLCO1A2 or SLCO4A1 or SLCO1B3 or SLCO1B1 or SLCO2B1 or SLCO1C1 or SLCO3A1 Closed in the default model.

209. MAR06134
   dehydroepiandrosterone sulfate [extracellular] + HCO3- [cytosol] + S-glutathionyl-2-4-dinitrobenzene [cytosol] <=> dehydroepiandrosterone sulfate [cytosol] + HCO3- [extracellular] + S-glutathionyl-2-4-dinitrobenzene [extracellular]
   Genes: SLCO1B1
   Evidence: PMID 14579113, 11076396

210. MAR07951
   dehydroepiandrosterone sulfate [cytosol] => dehydroepiandrosterone sulfate [endoplasmic reticulum] Closed in the default model.

211. Dhea Transport by ABCa11 (MAR09877)
   ATP [cytosol] + dehydroepiandrosterone sulfate [cytosol] + H2O [cytosol] => ADP [cytosol] + dehydroepiandrosterone sulfate [extracellular] + H+ [cytosol] + Pi [cytosol]
   Genes: ABCC11 Closed in the default model.

212. MAR06133
   dehydroepiandrosterone sulfate [extracellular] + glutathionyl-leukotriene C4 [cytosol] + HCO3- [cytosol] => dehydroepiandrosterone sulfate [cytosol] + glutathionyl-leukotriene C4 [extracellular] + HCO3- [extracellular]
   Genes: SLCO1B1
   Evidence: PMID 14579113, 11076396 Closed in the default model.

213. MAR06142
   20-hydroxy-arachidonate [cytosol] + glutathionyl-leukotriene C4 [extracellular] + HCO3- [extracellular] => 20-hydroxy-arachidonate [extracellular] + glutathionyl-leukotriene C4 [cytosol] + HCO3- [cytosol]
   Genes: SLCO1B1
   Evidence: PMID 14579113, 11076396 Closed in the default model.

214. MAR01898
   glutathionyl-leukotriene C4 [cytosol] + HCO3- [cytosol] + noradrenaline [extracellular] => glutathionyl-leukotriene C4 [extracellular] + HCO3- [extracellular] + noradrenaline [cytosol]
   Genes: SLC7A9 or SLCO1A2 or SLCO1B3
   Evidence: PMID 14579113 Closed in the default model.

215. MAR06143
   20-hydroxy-arachidonate [cytosol] + HCO3- [extracellular] + S-glutathionyl-2-4-dinitrobenzene [extracellular] => 20-hydroxy-arachidonate [extracellular] + HCO3- [cytosol] + S-glutathionyl-2-4-dinitrobenzene [cytosol]
   Genes: SLCO1B1
   Evidence: PMID 14579113, 11076396 Closed in the default model.

216. MAR01878
   HCO3- [cytosol] + taurocholate [extracellular] => HCO3- [extracellular] + taurocholate [cytosol]
   Genes: SLCO1A2 or SLCO4A1 or SLCO1B3 or SLCO1B1 Closed in the default model.

217. MAR06144
   20-hydroxy-arachidonate [cytosol] + HCO3- [extracellular] + S-glutathionyl-ethacrynic acid [extracellular] => 20-hydroxy-arachidonate [extracellular] + HCO3- [cytosol] + S-glutathionyl-ethacrynic acid [cytosol]
   Genes: SLCO1B1
   Evidence: PMID 14579113, 11076396 Closed in the default model.

218. MAR01899
   HCO3- [cytosol] + noradrenaline [extracellular] + S-glutathionyl-2-4-dinitrobenzene [cytosol] => HCO3- [extracellular] + noradrenaline [cytosol] + S-glutathionyl-2-4-dinitrobenzene [extracellular]
   Genes: SLC7A9 or SLCO1A2 or SLCO1B3
   Evidence: PMID 14579113 Closed in the default model.

219. Transport of Phosphoenolpyruvate (MAR09112), EC 1.5.1.2
   HCO3- [extracellular] + PEP [cytosol] <=> HCO3- [cytosol] + PEP [extracellular]

220. MAR01900
   HCO3- [cytosol] + noradrenaline [extracellular] + S-glutathionyl-ethacrynic acid [cytosol] => HCO3- [extracellular] + noradrenaline [cytosol] + S-glutathionyl-ethacrynic acid [extracellular]
   Genes: SLC7A9 or SLCO1A2 or SLCO1B3
   Evidence: PMID 14579113 Closed in the default model.

221. Transport of Deoxycholate, Antiport with Bicarbonate (MAR10015)
   3alpha,12alpha-dihydroxy-5beta-cholanate [cytosol] + HCO3- [extracellular] => HCO3- [cytosol] + 3alpha,12alpha-dihydroxy-5beta-cholanate [extracellular]
   Evidence: PMID 9334206 Closed in the default model.

222. MAR01901
   glutathionyl-leukotriene C4 [cytosol] + HCO3- [cytosol] + serotonin [extracellular] => glutathionyl-leukotriene C4 [extracellular] + HCO3- [extracellular] + serotonin [cytosol]
   Genes: SLC7A9 or SLCO1A2 or SLCO1B3
   Evidence: PMID 14579113 Closed in the default model.

223. Transport of Taurodeoxycholate, Antiport with Bicarbonate (MAR10021)
   HCO3- [extracellular] + taurodeoxycholate [cytosol] <=> HCO3- [cytosol] + taurodeoxycholate [extracellular]
   Evidence: PMID 9334206

224. MAR01902
   HCO3- [cytosol] + serotonin [extracellular] + S-glutathionyl-2-4-dinitrobenzene [cytosol] => HCO3- [extracellular] + serotonin [cytosol] + S-glutathionyl-2-4-dinitrobenzene [extracellular]
   Genes: SLC7A9 or SLCO1A2 or SLCO1B3
   Evidence: PMID 14579113 Closed in the default model.

225. Transport of 5Beta-Cholestane-3Alpha, 7Alpha, 12Alpha, 24S, 25-Pentol, Atiport with Bicarbonate (MAR10156)
   HCO3- [extracellular] + 5beta-cholestane-3alpha,7alpha,12alpha,24s,25-pentol [cytosol] <=> HCO3- [cytosol] + 5beta-cholestane-3alpha,7alpha,12alpha,24s,25-pentol [extracellular]
   Evidence: PMID 9334206

226. MAR01903
   HCO3- [cytosol] + serotonin [extracellular] + S-glutathionyl-ethacrynic acid [cytosol] => HCO3- [extracellular] + serotonin [cytosol] + S-glutathionyl-ethacrynic acid [extracellular]
   Genes: SLC7A9 or SLCO1A2 or SLCO1B3
   Evidence: PMID 14579113 Closed in the default model.

227. Malonate Transport, Antiport with Bicarbonate (MAR10362)
   HCO3- [extracellular] + malonate [cytosol] => HCO3- [cytosol] + malonate [extracellular]
   Evidence: PMID 3627105 Closed in the default model.

228. MAR01904
   acetylcholine [extracellular] + glutathionyl-leukotriene C4 [cytosol] + HCO3- [cytosol] => acetylcholine [cytosol] + glutathionyl-leukotriene C4 [extracellular] + HCO3- [extracellular]
   Genes: SLC7A9 or SLCO1A2 or SLCO1B3
   Evidence: PMID 14579113 Closed in the default model.

229. MAR06245
   acetylcholine [cytosol] => acetylcholine [extracellular]
   Genes: SLC22A2 or SLC22A3 or SLC22A1
   Evidence: PMID 12883891 Closed in the default model.

230. MAR01905
   acetylcholine [extracellular] + HCO3- [cytosol] + S-glutathionyl-2-4-dinitrobenzene [cytosol] => acetylcholine [cytosol] + HCO3- [extracellular] + S-glutathionyl-2-4-dinitrobenzene [extracellular]
   Genes: SLC7A9 or SLCO1A2 or SLCO1B3
   Evidence: PMID 14579113 Closed in the default model.

231. MAR07681
   3 acetylcholine [cytosol] + 2 ATP [cytosol] + 2 H2O [cytosol] => 3 acetylcholine [extracellular] + 2 ADP [cytosol] + 2 H+ [cytosol] + 2 Pi [cytosol]
   Genes: SLC18A3 Closed in the default model.

232. MAR01906
   acetylcholine [extracellular] + HCO3- [cytosol] + S-glutathionyl-ethacrynic acid [cytosol] => acetylcholine [cytosol] + HCO3- [extracellular] + S-glutathionyl-ethacrynic acid [extracellular]
   Genes: SLC7A9 or SLCO1A2 or SLCO1B3
   Evidence: PMID 14579113 Closed in the default model.

233. MAR08363
   acetylcholine [cytosol] => acetylcholine [nucleus] Closed in the default model.

234. Acetylcholine Secretion via Secretory Vesicle (ATP Driven) (MAR00058)
   acetylcholine [cytosol] + ATP [cytosol] + H2O [cytosol] => acetylcholine [extracellular] + ADP [cytosol] + H+ [cytosol] + Pi [cytosol]
   Genes: SLC18A3
   Evidence: PMID 12827358, 15383652 Closed in the default model.

235. MAR06216
   acetylcholine [extracellular] + GSH [cytosol] + HCO3- [cytosol] => acetylcholine [cytosol] + GSH [extracellular] + HCO3- [extracellular]
   Genes: SLCO1A2 and SLCO1B3
   Evidence: PMID 14579113 Closed in the default model.

236. Ursodeoxycholic acid 3-sulfate transport via bicarbonate countertransport (MAR12304)
   HCO3- [cytosol] + Ursodeoxycholic acid 3-sulfate [extracellular] <=> HCO3- [extracellular] + Ursodeoxycholic acid 3-sulfate [cytosol]
   Genes: SLCO1B3 or SLCO1B1
   Evidence: PMID 19131563

237. Ursodeoxycholic acid 3-sulfate ABC bile acid transporter (MAR12303)
   ATP [cytosol] + H2O [cytosol] + Ursodeoxycholic acid 3-sulfate [cytosol] => ADP [cytosol] + H+ [cytosol] + Pi [cytosol] + Ursodeoxycholic acid 3-sulfate [extracellular]
   Genes: ABCC2 or ABCC3 or ABCG2 or ABCC4
   Evidence: PMID 19131563, 25210150 Closed in the default model.

238. MAR01907
   dopamine [extracellular] + glutathionyl-leukotriene C4 [cytosol] + HCO3- [cytosol] => dopamine [cytosol] + glutathionyl-leukotriene C4 [extracellular] + HCO3- [extracellular]
   Genes: SLC7A9 or SLCO1A2 or SLCO1B3
   Evidence: PMID 14579113 Closed in the default model.

239. MAR06732
   dopamine [cytosol] <=> dopamine [extracellular]
   Genes: SLC22A2 or SLC22A3 or SLC29A4 or SLC22A1
   Evidence: PMID 12883891

240. MAR01908
   dopamine [extracellular] + HCO3- [cytosol] + S-glutathionyl-2-4-dinitrobenzene [cytosol] => dopamine [cytosol] + HCO3- [extracellular] + S-glutathionyl-2-4-dinitrobenzene [extracellular]
   Genes: SLC7A9 or SLCO1A2 or SLCO1B3
   Evidence: PMID 14579113 Closed in the default model.

241. MAR07636
   2 ATP [cytosol] + 3 dopamine [cytosol] + 2 H2O [cytosol] => 2 ADP [cytosol] + 3 dopamine [extracellular] + 2 H+ [cytosol] + 2 Pi [cytosol]
   Genes: SLC18A1 or SLC18A2 Closed in the default model.

242. MAR01909
   dopamine [extracellular] + HCO3- [cytosol] + S-glutathionyl-ethacrynic acid [cytosol] => dopamine [cytosol] + HCO3- [extracellular] + S-glutathionyl-ethacrynic acid [extracellular]
   Genes: SLC7A9 or SLCO1A2 or SLCO1B3
   Evidence: PMID 14579113 Closed in the default model.

243. Secretion of Dopamine via Secretory Vesicle (ATP Driven) (MAR00334), EC 2.1.1.6
   ATP [cytosol] + dopamine [cytosol] + H2O [cytosol] => ADP [cytosol] + dopamine [extracellular] + H+ [cytosol] + Pi [cytosol]
   Genes: SLC18A1 or SLC18A2
   Evidence: PMID 12827358, 15383652 Closed in the default model.

244. MAR06217
   dopamine [extracellular] + GSH [cytosol] + HCO3- [cytosol] => dopamine [cytosol] + GSH [extracellular] + HCO3- [extracellular]
   Genes: SLCO1A2 and SLCO1B3
   Evidence: PMID 14579113 Closed in the default model.

245. MAR06733
   dopamine [extracellular] + 2 Na+ [extracellular] => dopamine [cytosol] + 2 Na+ [cytosol]
   Genes: SLC6A2 or SLC6A3 Closed in the default model.

246. MAR09614
   dopamine [extracellular] + Na+ [extracellular] => dopamine [cytosol] + Na+ [cytosol]
   Genes: SLC6A3 Closed in the default model.

247. Dopa Transport by Ent4 (MAR09878)
   dopamine [extracellular] + H+ [extracellular] => dopamine [cytosol] + H+ [cytosol]
   Genes: SLC29A4 Closed in the default model.

248. MAR04433
   glutathionyl-leukotriene C4 [cytosol] + HCO3- [cytosol] + histamine [extracellular] => glutathionyl-leukotriene C4 [extracellular] + HCO3- [extracellular] + histamine [cytosol]
   Genes: SLCO1A2 and SLCO1B3
   Evidence: PMID 14579113 Closed in the default model.

249. MAR04999
   histamine [cytosol] => histamine [extracellular]
   Genes: SLC22A2 or SLC22A3 or SLC22A1
   Evidence: PMID 12883891 Closed in the default model.

250. MAR04434
   HCO3- [cytosol] + histamine [extracellular] + S-glutathionyl-2-4-dinitrobenzene [cytosol] => HCO3- [extracellular] + histamine [cytosol] + S-glutathionyl-2-4-dinitrobenzene [extracellular]
   Genes: SLCO1A2 and SLCO1B3
   Evidence: PMID 14579113 Closed in the default model.

251. MAR07633
   2 ATP [cytosol] + 2 H2O [cytosol] + 3 histamine [cytosol] => 2 ADP [cytosol] + 2 H+ [cytosol] + 3 histamine [extracellular] + 2 Pi [cytosol]
   Genes: SLC18A1 or SLC18A2

252. MAR04435
   HCO3- [cytosol] + histamine [extracellular] + S-glutathionyl-ethacrynic acid [cytosol] => HCO3- [extracellular] + histamine [cytosol] + S-glutathionyl-ethacrynic acid [extracellular]
   Genes: SLCO1A2 and SLCO1B3
   Evidence: PMID 14579113 Closed in the default model.

253. Histamine Secretion via Secretory Vesicle (ATP Driven) (MAR01442), EC 2.7.1.1
   ATP [cytosol] + H2O [cytosol] + histamine [cytosol] => ADP [cytosol] + H+ [cytosol] + histamine [extracellular] + Pi [cytosol]
   Genes: SLC18A1 or SLC18A2
   Evidence: PMID 12827358, 15383652 Closed in the default model.

254. S-Adenosyl-L-Methionine:Histamine N-Tele-Methyltransferase, Extracellular (MAR11777)
   histamine + SAM => H+ + SAH + N-methylhistamine  (extracellular)
   Genes: HNMT
   Evidence: PMID 12358773

255. MAR04946
   2 HCO3- [cytosol] + sulfate [extracellular] => 2 HCO3- [extracellular] + sulfate [cytosol]
   Genes: SLC26A3 or SLC26A8 or SLC26A1 or SLC26A7 or SLC26A2 or SLC26A9 or SLC26A11
   Evidence: PMID 12759755 Closed in the default model.

256. MAR06530
   chloride [extracellular] + 2 sulfate [cytosol] => chloride [cytosol] + 2 sulfate [extracellular]
   Genes: SLC26A6

257. MAR07699
   2 Na+ [extracellular] + sulfate [extracellular] => 2 Na+ [cytosol] + sulfate [cytosol]
   Genes: SLC13A1 or SLC13A4 Closed in the default model.

258. MAR07770
   sulfate [cytosol] <=> sulfate [lysosome]

259. Active Transport (MAR02304), EC 4.1.3.6
   ATP [cytosol] + H2O [cytosol] + sulfate [cytosol] => ADP [cytosol] + H+ [cytosol] + Pi [cytosol] + sulfate [extracellular]
   Evidence: PMID 15297262 Closed in the default model.

260. MAR07700
   3 Na+ [extracellular] + sulfate [extracellular] => 3 Na+ [cytosol] + sulfate [cytosol]
   Genes: SLC13A1 Closed in the default model.

261. Transport of 5-Hydroxyindoleacetate (MAR09059)
   sulfate [cytosol] + 5-hydroxyindoleacetate [extracellular] <=> 5-hydroxyindoleacetate [cytosol] + sulfate [extracellular]
   Genes: SLC4A1

262. MAR08736
   oxalate [cytosol] + 2 sulfate [extracellular] => oxalate [extracellular] + 2 sulfate [cytosol]
   Genes: SLC26A6

263. MAR07902
   2 HCO3- [cytosol] + oxalate [extracellular] => 2 HCO3- [extracellular] + oxalate [cytosol]
   Genes: SLC26A3 or SLC26A1 or SLC26A2

264. MAR06531
   2 chloride [extracellular] + oxalate [cytosol] => 2 chloride [cytosol] + oxalate [extracellular]
   Genes: SLC26A6

265. MAR06331
   oxalate [cytosol] + Pi [mitochondria] => oxalate [mitochondria] + Pi [cytosol]
   Genes: SLC25A10
   Evidence: PMID 14598172, 10585886, 4424886, 4441366, 5099217, 8329439 Closed in the default model.

266. Mitochondrial Carrier (Mc) Tcdb:2.A.29.7.2 (MAR02406)
   citrate [mitochondria] + oxalate [cytosol] => citrate [cytosol] + oxalate [mitochondria]
   Genes: SLC25A1
   Evidence: PMID 14598172, 16919238, 17173541, 18406340, 8132483 Closed in the default model.

267. Mitochondrial Carrier (Mc) Tcdb:2.A.29.7.2 (MAR02220)
   citrate [cytosol] + succinate [mitochondria] <=> citrate [mitochondria] + succinate [cytosol]
   Genes: SLC25A1
   Evidence: PMID 14598172, 16919238, 17173541, 18406340, 8132483

268. Mitochondrial Carrier (Mc) Tcdb:2.A.29.7.2 (MAR02405)
   AKG [cytosol] + citrate [mitochondria] => AKG [mitochondria] + citrate [cytosol]
   Genes: SLC25A1
   Evidence: PMID 14598172, 16919238, 17173541, 18406340, 8132483 Closed in the default model.

269. MAR04862
   Pi [mitochondria] + succinate [cytosol] => Pi [cytosol] + succinate [mitochondria]
   Genes: SLC25A10
   Evidence: PMID 14598172, 10585886, 4424886, 4441366, 5099217, 8329439

270. MAR04863
   succinate [cytosol] + sulfate [mitochondria] => succinate [mitochondria] + sulfate [cytosol]
   Genes: SLC25A10
   Evidence: PMID 14598172, 10585886, 4424886, 4441366, 5099217, 8329439 Closed in the default model.

271. Transport of Quinolinic Acid (MAR09819)
   sulfate [cytosol] + quinolinate [extracellular] <=> quinolinate [cytosol] + sulfate [extracellular]
   Genes: SLC22A6

272. MAR09590
   2 H+ [extracellular] + sulfate [extracellular] => 2 H+ [cytosol] + sulfate [cytosol]
   Genes: SLC26A1 or SLC26A2 Closed in the default model.

273. Folate Transport by Oats (MAR09884)
   folate [extracellular] + sulfate [cytosol] => folate [cytosol] + sulfate [extracellular]
   Genes: SLC22A7 or SLC22A8 or SLC22A11 Closed in the default model.

274. Transport of Methylmalonate, Antiport with Sulphate (MAR10364)
   methylmalonate [cytosol] + sulfate [extracellular] => sulfate [cytosol] + methylmalonate [extracellular]
   Evidence: PMID 18213522 Closed in the default model.

275. Transport of Methylmalonate, Antiport with Thio-Sulphate (MAR10365)
   methylmalonate [cytosol] + thiosulfate [extracellular] <=> thiosulfate [cytosol] + methylmalonate [extracellular]
   Evidence: PMID 18213522

276. Transport of Methylmalonate, Antiport with Phsophate (MAR10366)
   methylmalonate [cytosol] + Pi [extracellular] <=> Pi [cytosol] + methylmalonate [extracellular]
   Evidence: PMID 18213522

277. MAR04864
   succinate [cytosol] + sulfite [mitochondria] => succinate [mitochondria] + sulfite [cytosol]
   Genes: SLC25A10
   Evidence: PMID 14598172, 10585886, 4424886, 4441366, 5099217, 8329439 Closed in the default model.

278. MAR03951
   Na+ [cytosol] + sulfite [cytosol] <=> Na+ [extracellular] + sulfite [extracellular]

279. Transport of Methylmalonate, Antiport with Sulphite (MAR10363)
   methylmalonate [cytosol] + sulfite [extracellular] => sulfite [cytosol] + methylmalonate [extracellular]
   Evidence: PMID 18213522 Closed in the default model.

280. MAR04184, EC 1.8.2.1
   2 ferricytochrome C [mitochondria] + H2O [cytosol] + sulfite [cytosol] => 2 ferrocytochrome C [mitochondria] + 2 H+ [cytosol] + sulfate [cytosol]
   Genes: SUOX
   Evidence: PMID 17459792 Closed in the default model.

281. MAR06987
   succinate [cytosol] <=> succinate [peroxisome]

282. Mitochondrial Carrier (Mc) Tcdb:2.A.29.7.2 (MAR02414)
   isocitrate [mitochondria] + oxalate [cytosol] => isocitrate [cytosol] + oxalate [mitochondria]
   Genes: SLC25A1
   Evidence: PMID 14598172, 16919238, 17173541, 18406340, 8132483 Closed in the default model.

283. MAR05432
   HCO3- [cytosol] + Na+ [cytosol] => HCO3- [extracellular] + Na+ [extracellular]
   Genes: SLC4A7

284. MAR05448
   HCO3- [cytosol] + 2 Na+ [cytosol] => HCO3- [extracellular] + 2 Na+ [extracellular]
   Genes: SLC4A4 or SLC4A5
   Evidence: PMID 14722772 Closed in the default model.

285. MAR06064
   GSH [cytosol] + HCO3- [cytosol] + tauroursodeoxycholate [extracellular] => GSH [extracellular] + HCO3- [extracellular] + tauroursodeoxycholate [cytosol]
   Genes: SLCO1A2 and SLCO1B3
   Evidence: PMID 11076394, 11076396, 14579113 Closed in the default model.

286. MAR06065
   glycoursodeoxycholate [extracellular] + GSH [cytosol] + HCO3- [cytosol] => glycoursodeoxycholate [cytosol] + GSH [extracellular] + HCO3- [extracellular]
   Genes: SLCO1A2 and SLCO1B3
   Evidence: PMID 11076394, 11076396, 14579113 Closed in the default model.

287. MAR06068
   glutathionyl-leukotriene C4 [cytosol] + HCO3- [cytosol] + lithocholate [extracellular] => glutathionyl-leukotriene C4 [extracellular] + HCO3- [extracellular] + lithocholate [cytosol]
   Genes: SLCO1A2 and SLCO1B3
   Evidence: PMID 11076394, 11076396, 14579113 Closed in the default model.

288. Transport of Lithocholate, Active Transport (MAR10010), EC 6.3.2.11
   ATP [cytosol] + H2O [cytosol] + lithocholate [cytosol] => ADP [cytosol] + H+ [cytosol] + lithocholate [extracellular] + Pi [cytosol]
   Genes: ABCB11 or ABCC3 or ABCC11
   Evidence: PMID 19498215

289. MAR06069
   HCO3- [cytosol] + lithocholate [extracellular] + S-glutathionyl-2-4-dinitrobenzene [cytosol] => HCO3- [extracellular] + lithocholate [cytosol] + S-glutathionyl-2-4-dinitrobenzene [extracellular]
   Genes: SLCO1A2 and SLCO1B3
   Evidence: PMID 11076394, 11076396, 14579113 Closed in the default model.

290. Transport of Lithocholate, Sodium Symport (MAR10011)
   lithocholate [cytosol] + Na+ [cytosol] <=> lithocholate [extracellular] + Na+ [extracellular]
   Genes: SLC10A1
   Evidence: PMID 19498215

291. MAR06070
   HCO3- [cytosol] + lithocholate [extracellular] + S-glutathionyl-ethacrynic acid [cytosol] => HCO3- [extracellular] + lithocholate [cytosol] + S-glutathionyl-ethacrynic acid [extracellular]
   Genes: SLCO1A2 and SLCO1B3
   Evidence: PMID 11076394, 11076396, 14579113 Closed in the default model.

292. MAR06071
   glutathionyl-leukotriene C4 [cytosol] + HCO3- [cytosol] + taurolithocholate [extracellular] => glutathionyl-leukotriene C4 [extracellular] + HCO3- [extracellular] + taurolithocholate [cytosol]
   Genes: SLCO1A2 and SLCO1B3
   Evidence: PMID 11076394, 11076396, 14579113 Closed in the default model.

293. Transprot of Taurolithocholate, Peroxisomal (MAR11365)
   taurolithocholate [cytosol] => taurolithocholate [peroxisome] Closed in the default model.

294. MAR06072
   HCO3- [cytosol] + S-glutathionyl-2-4-dinitrobenzene [cytosol] + taurolithocholate [extracellular] => HCO3- [extracellular] + S-glutathionyl-2-4-dinitrobenzene [extracellular] + taurolithocholate [cytosol]
   Genes: SLCO1A2 and SLCO1B3
   Evidence: PMID 11076394, 11076396, 14579113 Closed in the default model.

295. MAR06073
   HCO3- [cytosol] + S-glutathionyl-ethacrynic acid [cytosol] + taurolithocholate [extracellular] => HCO3- [extracellular] + S-glutathionyl-ethacrynic acid [extracellular] + taurolithocholate [cytosol]
   Genes: SLCO1A2 and SLCO1B3
   Evidence: PMID 11076394, 11076396, 14579113 Closed in the default model.

296. MAR06076
   glycolithocholate [extracellular] + HCO3- [cytosol] + S-glutathionyl-ethacrynic acid [cytosol] => glycolithocholate [cytosol] + HCO3- [extracellular] + S-glutathionyl-ethacrynic acid [extracellular]
   Genes: SLCO1A2 and SLCO1B3
   Evidence: PMID 11076394, 11076396, 14579113 Closed in the default model.

297. MAR06077
   glutathionyl-leukotriene C4 [cytosol] + HCO3- [cytosol] + ursodeoxycholate [extracellular] => glutathionyl-leukotriene C4 [extracellular] + HCO3- [extracellular] + ursodeoxycholate [cytosol]
   Genes: SLCO1A2 and SLCO1B3
   Evidence: PMID 11076394, 11076396, 14579113 Closed in the default model.

298. Transport of Bile Acid, Ursodeoxycholate, Active Transport (MAR10453)
   ATP [cytosol] + H2O [cytosol] + ursodeoxycholate [cytosol] => ADP [cytosol] + H+ [cytosol] + Pi [cytosol] + ursodeoxycholate [extracellular]
   Genes: ABCC2 or ABCB11 or ABCC3 or ABCC4
   Evidence: PMID 19498215 Closed in the default model.

299. MAR06078
   HCO3- [cytosol] + S-glutathionyl-2-4-dinitrobenzene [cytosol] + ursodeoxycholate [extracellular] => HCO3- [extracellular] + S-glutathionyl-2-4-dinitrobenzene [extracellular] + ursodeoxycholate [cytosol]
   Genes: SLCO1A2 and SLCO1B3
   Evidence: PMID 11076394, 11076396, 14579113 Closed in the default model.

300. MAR06079
   HCO3- [cytosol] + S-glutathionyl-ethacrynic acid [cytosol] + ursodeoxycholate [extracellular] => HCO3- [extracellular] + S-glutathionyl-ethacrynic acid [extracellular] + ursodeoxycholate [cytosol]
   Genes: SLCO1A2 and SLCO1B3
   Evidence: PMID 11076394, 11076396, 14579113 Closed in the default model.

301. Ursodeoxycholic acid transport via bicarbonate countertransport (MAR12306)
   HCO3- [cytosol] + ursodeoxycholate [extracellular] => HCO3- [extracellular] + ursodeoxycholate [cytosol]
   Genes: SLCO1B3 or SLCO1B1 or SLC51A or SLC51B
   Evidence: PMID 25210150, 26579438 Closed in the default model.

302. Ursodeoxycholic acid transport via sodium cotransport (MAR12307)
   2 Na+ [extracellular] + ursodeoxycholate [extracellular] => 2 Na+ [cytosol] + ursodeoxycholate [cytosol]
   Genes: SLC10A1 or SLC10A2
   Evidence: PMID 25210150, 26579438 Closed in the default model.

303. MAR06081
   HCO3- [cytosol] + S-glutathionyl-2-4-dinitrobenzene [cytosol] + tauroursodeoxycholate [extracellular] => HCO3- [extracellular] + S-glutathionyl-2-4-dinitrobenzene [extracellular] + tauroursodeoxycholate [cytosol]
   Genes: SLCO1A2 and SLCO1B3
   Evidence: PMID 11076394, 11076396, 14579113 Closed in the default model.

304. MAR06082
   HCO3- [cytosol] + S-glutathionyl-ethacrynic acid [cytosol] + tauroursodeoxycholate [extracellular] => HCO3- [extracellular] + S-glutathionyl-ethacrynic acid [extracellular] + tauroursodeoxycholate [cytosol]
   Genes: SLCO1A2 and SLCO1B3
   Evidence: PMID 11076394, 11076396, 14579113 Closed in the default model.

305. MAR06084
   glycoursodeoxycholate [extracellular] + HCO3- [cytosol] + S-glutathionyl-2-4-dinitrobenzene [cytosol] => glycoursodeoxycholate [cytosol] + HCO3- [extracellular] + S-glutathionyl-2-4-dinitrobenzene [extracellular]
   Genes: SLCO1A2 and SLCO1B3
   Evidence: PMID 11076394, 11076396, 14579113 Closed in the default model.

306. MAR06085
   glycoursodeoxycholate [extracellular] + HCO3- [cytosol] + S-glutathionyl-ethacrynic acid [cytosol] => glycoursodeoxycholate [cytosol] + HCO3- [extracellular] + S-glutathionyl-ethacrynic acid [extracellular]
   Genes: SLCO1A2 and SLCO1B3
   Evidence: PMID 11076394, 11076396, 14579113 Closed in the default model.

307. MAR06086
   glutathionyl-leukotriene C4 [cytosol] + HCO3- [cytosol] + sulfoglycolithocholate [extracellular] => glutathionyl-leukotriene C4 [extracellular] + HCO3- [extracellular] + sulfoglycolithocholate [cytosol]
   Genes: SLCO1A2 and SLCO1B3
   Evidence: PMID 11076394, 11076396, 14579113 Closed in the default model.

308. MAR06087
   HCO3- [cytosol] + S-glutathionyl-2-4-dinitrobenzene [cytosol] + sulfoglycolithocholate [extracellular] => HCO3- [extracellular] + S-glutathionyl-2-4-dinitrobenzene [extracellular] + sulfoglycolithocholate [cytosol]
   Genes: SLCO1A2 and SLCO1B3
   Evidence: PMID 11076394, 11076396, 14579113 Closed in the default model.

309. MAR06088
   HCO3- [cytosol] + S-glutathionyl-ethacrynic acid [cytosol] + sulfoglycolithocholate [extracellular] => HCO3- [extracellular] + S-glutathionyl-ethacrynic acid [extracellular] + sulfoglycolithocholate [cytosol]
   Genes: SLCO1A2 and SLCO1B3
   Evidence: PMID 11076394, 11076396, 14579113 Closed in the default model.

310. MAR06089
   glutathionyl-leukotriene C4 [cytosol] + HCO3- [cytosol] + sulfotaurolithocholate [extracellular] => glutathionyl-leukotriene C4 [extracellular] + HCO3- [extracellular] + sulfotaurolithocholate [cytosol]
   Genes: SLCO1A2 and SLCO1B3
   Evidence: PMID 11076394, 11076396, 14579113 Closed in the default model.

311. MAR06392
   ATP [cytosol] + H2O [cytosol] + sulfotaurolithocholate [cytosol] => ADP [cytosol] + H+ [cytosol] + Pi [cytosol] + sulfotaurolithocholate [extracellular]
   Genes: ABCC1
   Evidence: PMID 17404808 Closed in the default model.

312. MAR06090
   HCO3- [cytosol] + S-glutathionyl-2-4-dinitrobenzene [cytosol] + sulfotaurolithocholate [extracellular] => HCO3- [extracellular] + S-glutathionyl-2-4-dinitrobenzene [extracellular] + sulfotaurolithocholate [cytosol]
   Genes: SLCO1A2 and SLCO1B3
   Evidence: PMID 11076394, 11076396, 14579113 Closed in the default model.

313. MAR06091
   HCO3- [cytosol] + S-glutathionyl-ethacrynic acid [cytosol] + sulfotaurolithocholate [extracellular] => HCO3- [extracellular] + S-glutathionyl-ethacrynic acid [extracellular] + sulfotaurolithocholate [cytosol]
   Genes: SLCO1A2 and SLCO1B3
   Evidence: PMID 11076394, 11076396, 14579113 Closed in the default model.

314. MAR09621
   Na+ [extracellular] + sulfotaurolithocholate [extracellular] => Na+ [cytosol] + sulfotaurolithocholate [cytosol]
   Genes: SLC10A6 Closed in the default model.

315. MAR06092
   glutathionyl-leukotriene C4 [cytosol] + HCO3- [cytosol] + sulfochenodeoxycholate [extracellular] => glutathionyl-leukotriene C4 [extracellular] + HCO3- [extracellular] + sulfochenodeoxycholate [cytosol]
   Genes: SLCO1A2 and SLCO1B3
   Evidence: PMID 11076394, 11076396, 14579113 Closed in the default model.

316. Transport of Bile Acid, Sulfochenodeoxycholate, Active Transport (MAR10454)
   ATP [cytosol] + H2O [cytosol] + sulfochenodeoxycholate [cytosol] => ADP [cytosol] + H+ [cytosol] + Pi [cytosol] + sulfochenodeoxycholate [extracellular]
   Genes: ABCC2 or ABCC3 or ABCG2 or ABCC4
   Evidence: PMID 19498215 Closed in the default model.

317. MAR05439
   2 Na+ [extracellular] + sulfochenodeoxycholate [extracellular] => 2 Na+ [cytosol] + sulfochenodeoxycholate [cytosol]
   Genes: SLC10A1 or SLC10A2
   Evidence: PMID 11076396, 11819755, 17404808, 6384004 Closed in the default model.

318. MAR06094
   HCO3- [cytosol] + S-glutathionyl-ethacrynic acid [cytosol] + sulfochenodeoxycholate [extracellular] => HCO3- [extracellular] + S-glutathionyl-ethacrynic acid [extracellular] + sulfochenodeoxycholate [cytosol]
   Genes: SLCO1A2 and SLCO1B3
   Evidence: PMID 11076394, 11076396, 14579113 Closed in the default model.

319. Chenodeoxycholic acid 3-sulfate transport via bicarbonate countertransport (MAR12182)
   HCO3- [cytosol] + sulfochenodeoxycholate [extracellular] => HCO3- [extracellular] + sulfochenodeoxycholate [cytosol]
   Genes: SLCO1B3 or SLCO1B1
   Evidence: PMID 19131563 Closed in the default model.

320. MAR06096
   HCO3- [cytosol] + thyroxine [extracellular] => HCO3- [extracellular] + thyroxine [cytosol]
   Genes: SLCO1A2 or SLCO4A1 or SLCO1B1 or SLCO1C1 Closed in the default model.

321. MAR06055
   thyroxine [cytosol] => thyroxine [extracellular]
   Genes: SLCO4A1 or SLCO1B1 or SLCO1C1 or SLC16A2 or SLCO3A1
   Evidence: PMID 12883891, 12856180, 11023036, 1554704, 18021224, 4553030, 793184, 8725559, 8781017, 12739169 Closed in the default model.